D-Alanine metabolism in Bordetella pertussis Tohama I
Subsystem of Bordetella pertussis Tohama I (ModelSEED/ProjectNotebooks), a genome-scale metabolic model of Bordetella pertussis Tohama I. It holds 3 reactions and 5 genes.
The model file names no subsystems; reactions are grouped by the subsystem or pathway that their identifiers have in BiGG, VMH, KEGG or MetaCyc, so a group may be only a fragment of its pathway.

- L-Alanine ⇌ D-Alanine in the cytosol. L-Alanine racemase (EC 5.1.1.1), encoded by peg_1072 or peg_1946.
- 2 D-Alanine + ATP → H+ + Phosphate + ADP + Ala-Ala in the cytosol. D-AlanineD-Alanine ligase (ADP-forming) (EC 6.3.2.4), encoded by peg_2669.
- D-Alanine + 2-Oxoglutarate ⇌ Pyruvate + D-Glutamate in the cytosol. D-Alanine:2-oxoglutarate aminotransferase (EC 2.6.1.21), encoded by peg_86 or peg_665.